AGORA2 Staphylococcus aureus ST228 16035: Pyruvate metabolism
Organism: Staphylococcus aureus ST228 16035
22 reactions and 26 genes.

- Aminoacetaldehyde + H2O + NAD+ ⇌ Glycine + 2 H+ + NADH in the cytosol. aldehyde dehydrogenase (aminoacetaldehyde, nad[c]) (EC 1.2.1.3), encoded by Staphylococcus_aureus_ST228_16035__.RAST.CDS.1964 or Staphylococcus_aureus_ST228_16035__.RAST.CDS.1793. MetaNetX MNXR27865.
- (R)-Acetoin + NAD+ → Diacetyl + H+ + NADH in the cytosol. acetoin dehydrogenase (EC 1.1.1.5), encoded by Staphylococcus_aureus_ST228_16035__.RAST.CDS.97. MetaNetX MNXR15024.
- CO2 + NADH + Succinyl-CoA → 2-Oxoglutarate + CoA + NAD+ in the cytosol. 2-Oxogluterate synthase (EC 1.2.4.2, 1.8.1.4, 2.3.1.61), encoded by Staphylococcus_aureus_ST228_16035__.RAST.CDS.1285 or Staphylococcus_aureus_ST228_16035__.RAST.CDS.1284. MetaNetX MNXR595.
- D-Glyceraldehyde + H+ + NADH ⇌ Glycerol + NAD+ in the cytosol. alcohol dehydrogenase (glycerol) (EC 1.1.1.1), encoded by Staphylococcus_aureus_ST228_16035__.RAST.CDS.119 or Staphylococcus_aureus_ST228_16035__.RAST.CDS.557. MetaNetX MNXR68334.
- glycerone + Phosphoenolpyruvate → Dihydroxyacetone phosphate + Pyruvate in the cytosol. Dihydroxyacetone phosphotransferase (EC 2.7.1.121), encoded by Staphylococcus_aureus_ST228_16035__.RAST.CDS.602 or Staphylococcus_aureus_ST228_16035__.RAST.CDS.602 or Staphylococcus_aureus_ST228_16035__.RAST.CDS.601 or Staphylococcus_aureus_ST228_16035__.RAST.CDS.600. MetaNetX MNXR1539.
- D-lactate + NAD+ ⇌ H+ + NADH + Pyruvate in the cytosol. D-Lactate Dehydrogenase (EC 1.1.1.28), encoded by Staphylococcus_aureus_ST228_16035__.RAST.CDS.2408 or Staphylococcus_aureus_ST228_16035__.RAST.CDS.2372. Rhea 16372; KEGG R00704; MetaNetX MNXR101037.
- CoA + Pyruvate → Acetyl-CoA + Formate in the cytosol. pyruvate formate lyase (EC 2.3.1.54), encoded by Staphylococcus_aureus_ST228_16035__.RAST.CDS.196 or Staphylococcus_aureus_ST228_16035__.RAST.CDS.197. MetaNetX MNXR4175.
- Acetaldehyde + CoA + NAD+ ⇌ Acetyl-CoA + H+ + NADH in the cytosol. acetaldehyde dehydrogenase (acetylating) (EC 1.2.1.10), encoded by Staphylococcus_aureus_ST228_16035__.RAST.CDS.119. MetaNetX MNXR353.
- Acetyl-CoA + Carboxybiotin-carboxyl-carrier protein → Holocarboxylase (biotin covalent bound to Lys residue of apoC) + Malonyl-CoA in the cytosol. Acetyl-CoA:carbon-dioxide ligase (ADP-forming) (EC 6.4.1.2), encoded by Staphylococcus_aureus_ST228_16035__.RAST.CDS.1570 and Staphylococcus_aureus_ST228_16035__.RAST.CDS.1571. MetaNetX MNXR48676.
- Acetyl-CoA + phosphate ⇌ Acetyl phosphate + CoA in the cytosol. phosphotransacetylase (EC 2.3.1.8), encoded by Staphylococcus_aureus_ST228_16035__.RAST.CDS.540. MetaNetX MNXR4502.
- Acetate + ATP ⇌ Acetyl phosphate + ADP in the cytosol. acetate kinase (EC 2.7.2.1), encoded by Staphylococcus_aureus_ST228_16035__.RAST.CDS.1581. MetaNetX MNXR390.
- Acetyl phosphate + H2O → Acetate + H+ + phosphate in the cytosol. acylphosphatase (2) (EC 3.6.1.7), encoded by Staphylococcus_aureus_ST228_16035__.RAST.CDS.1276. MetaNetX MNXR461.
- H2O + Pyruvate + Ubiquinone-8 → Acetate + CO2 + Ubiquinol-8 in the cytosol. pyruvate oxidase (EC 1.2.2.2), encoded by Staphylococcus_aureus_ST228_16035__.RAST.CDS.2387 or Staphylococcus_aureus_ST228_16035__.RAST.CDS.2387. MetaNetX MNXR55841.
- H+ + Pyruvate → Acetaldehyde + CO2 in the cytosol. pyruvate decarboxylase (EC 4.1.1.1), encoded by Staphylococcus_aureus_ST228_16035__.RAST.CDS.158. MetaNetX MNXR4550.
- H2O + (R)-S-lactoylglutathionate(1-) → Reduced glutathione + H+ + D-lactate in the cytosol. Hydroxyacylglutathione Hydrolase (EC 3.1.2.6), encoded by Staphylococcus_aureus_ST228_16035__.RAST.CDS.1420. Rhea 25248; KEGG R01736; MetaNetX MNXR100353.
- 2 Ferricytochrome c + D-lactate → 2 Ferrocytochrome C + 2 H+ + Pyruvate in the cytosol. D-Lactate dehydrogenase irreversible (EC 1.1.2.4, 1.1.2.5), encoded by Staphylococcus_aureus_ST228_16035__.RAST.CDS.2372 or Staphylococcus_aureus_ST228_16035__.RAST.CDS.2408. MetaNetX MNXR68632.
- D-lactate + Ubiquinone-8 → Pyruvate + Ubiquinol-8 in the cytosol. D-lactate dehydrogenase (EC 1.1.2.4), encoded by Staphylococcus_aureus_ST228_16035__.RAST.CDS.2408 or Staphylococcus_aureus_ST228_16035__.RAST.CDS.2372. MetaNetX MNXR69308.
- H2O + (S)-lactaldehyde + NAD+ → 2 H+ + L-lactate + NADH in the cytosol. Lactaldehyde Dehydrogenase (EC 1.2.1.22), encoded by Staphylococcus_aureus_ST228_16035__.RAST.CDS.138. Rhea 14280; KEGG R01446; MetaNetX MNXR101018.
- 2 Ferricytochrome c + L-lactate → 2 Ferrocytochrome C + 2 H+ + Pyruvate in the cytosol. L-Lactate dehydrogenase, irreversible, encoded by Staphylococcus_aureus_ST228_16035__.RAST.CDS.211 or Staphylococcus_aureus_ST228_16035__.RAST.CDS.2459.
- L-lactate + Ubiquinone-8 → Pyruvate + Ubiquinol-8 in the cytosol. L-Lactate dehydrogenase (ubiquinone) (EC 1.1.2.3), encoded by Staphylococcus_aureus_ST228_16035__.RAST.CDS.2459 or Staphylococcus_aureus_ST228_16035__.RAST.CDS.211. MetaNetX MNXR55668.
- L-lactate + Menaquinone 8 → Menaquinol 8 + Pyruvate in the cytosol. L-Lactate dehydrogenase (menaquinone) (EC 1.1.2.3), encoded by Staphylococcus_aureus_ST228_16035__.RAST.CDS.211 or Staphylococcus_aureus_ST228_16035__.RAST.CDS.2459. MetaNetX MNXR69304.
- L-malate + NADP+ → CO2 + NADPH + Pyruvate in the cytosol. Malic Enzyme (NADP) (EC 1.1.1.40), encoded by Staphylococcus_aureus_ST228_16035__.RAST.CDS.1572. Rhea 18256; KEGG R00216; MetaNetX MNXR101443.

Genes: Staphylococcus_aureus_ST228_16035__.RAST.CDS.1964, Staphylococcus_aureus_ST228_16035__.RAST.CDS.1793, Staphylococcus_aureus_ST228_16035__.RAST.CDS.119, Staphylococcus_aureus_ST228_16035__.RAST.CDS.1570, Staphylococcus_aureus_ST228_16035__.RAST.CDS.1571, Staphylococcus_aureus_ST228_16035__.RAST.CDS.1581, Staphylococcus_aureus_ST228_16035__.RAST.CDS.97, Staphylococcus_aureus_ST228_16035__.RAST.CDS.1276, Staphylococcus_aureus_ST228_16035__.RAST.CDS.1285, Staphylococcus_aureus_ST228_16035__.RAST.CDS.1284, Staphylococcus_aureus_ST228_16035__.RAST.CDS.557, Staphylococcus_aureus_ST228_16035__.RAST.CDS.602, Staphylococcus_aureus_ST228_16035__.RAST.CDS.601, Staphylococcus_aureus_ST228_16035__.RAST.CDS.600, Staphylococcus_aureus_ST228_16035__.RAST.CDS.2372, Staphylococcus_aureus_ST228_16035__.RAST.CDS.2408, Staphylococcus_aureus_ST228_16035__.RAST.CDS.1420, Staphylococcus_aureus_ST228_16035__.RAST.CDS.138, Staphylococcus_aureus_ST228_16035__.RAST.CDS.211, Staphylococcus_aureus_ST228_16035__.RAST.CDS.2459, Staphylococcus_aureus_ST228_16035__.RAST.CDS.1572, Staphylococcus_aureus_ST228_16035__.RAST.CDS.196, Staphylococcus_aureus_ST228_16035__.RAST.CDS.197, Staphylococcus_aureus_ST228_16035__.RAST.CDS.2387, Staphylococcus_aureus_ST228_16035__.RAST.CDS.540, Staphylococcus_aureus_ST228_16035__.RAST.CDS.158